butanol and isobutanol biosynthesis (engineered) in Faecalibacterium taiwanense
Subsystem of faecalibacterium_taiwanense (brovolia/bacmodel), a genome-scale metabolic model of Faecalibacterium taiwanense. It holds 27 reactions and 4 genes.

- H+ + Pyruvate + TPP => CO2 + 2-Hydroxyethyl-ThPP in the cytosol. pyruvate:thiamin diphosphate acetaldehydetransferase (decarboxylating) (EC 2.2.1.6), encoded by scaffold6_size222276_24. KEGG R00014; MetaNetX MNXR102428.
- NAD + Ethanol <=> H+ + NADH + Acetaldehyde in the cytosol. Ethanol:NAD+ oxidoreductase (EC 1.1.1.1), encoded by scaffold1_size448814_174 or scaffold4_size319973_185. KEGG R00754; MetaNetX MNXR95725.
- NAD + D-erythro-3-Methylmalate => CO2 + NADH + 2-Oxobutyrate in the cytosol. (2R,3S)-3-methylmalate:NAD+ oxidoreductase (EC 1.1.1.85), encoded by scaffold6_size222276_35. KEGG R00994; MetaNetX MNXR106779.
- NAD + Glycerol <=> H+ + NADH + D-Glyceraldehyde in the cytosol. Glycerol:NAD+ oxidoreductase (EC 1.1.1.1), encoded by scaffold1_size448814_174 or scaffold4_size319973_185. KEGG R01036; MetaNetX MNXR95709.
- NAD + Retinol <=> H+ + NADH + Retinal in the cytosol. Retinol:NAD+ oxidoreductase (EC 1.1.1.1), encoded by scaffold1_size448814_174 or scaffold4_size319973_185. KEGG R02124; MetaNetX MNXR103439.
- NADH + Mevaldate => NAD + Mevalonic acid in the cytosol. (R)-Mevalonate:NAD+ oxidoreductase (EC 1.1.1.1), encoded by scaffold1_size448814_174 or scaffold4_size319973_185. KEGG R02246; MetaNetX MNXR107403.
- H+ + NADH + Propanal <=> NAD + Optal in the cytosol. Propane-1,3-diol:NAD+ 1-oxidoreductase (EC 1.1.1.1), encoded by scaffold1_size448814_174 or scaffold4_size319973_185. KEGG R02377; MetaNetX MNXR95727.
- NAD + 2-phenylethanol <=> H+ + NADH + alpha-Tolualdehyde in the cytosol. Phenylethylalcohol:NAD+ oxidoreductase (EC 1.1.1.1), encoded by scaffold1_size448814_174 or scaffold4_size319973_185. KEGG R02611; MetaNetX MNXR95722.
- H+ + NADH + Butanal <=> NAD + n-Butanol in the cytosol. rxn02527 (EC 1.1.1.-), encoded by scaffold1_size448814_174. KEGG R03544; MetaNetX MNXR95728.
- H+ + 3MOP => CO2 + 2-Methylbutanal in the cytosol. (3S)-3-Methyl-2-oxopentanoate carboxy-lyase (EC 4.1.1.72), no gene assigned. KEGG R03894; MetaNetX MNXR94925.
- NAD + Tyrosol <=> H+ + NADH + 4-Hydroxyphenylacetaldehyde in the cytosol. 4-Hydroxyphenylethanol:NAD+ oxidoreductase (EC 1.1.1.1), encoded by scaffold1_size448814_174 or scaffold4_size319973_185. KEGG R04304; MetaNetX MNXR108795.
- NAD + 3-Isopropylmalate <=> H+ + NADH + 2-isopropyl-3-oxosuccinate in the cytosol. 3-Isopropylmalate:NAD+ oxidoreductase (EC 1.1.1.85), encoded by scaffold6_size222276_35. KEGG R04426; MetaNetX MNXR100878.
- NAD + 5beta-Cholestane-3alpha,7alpha,26-triol <=> H+ + NADH + 3alpha,7alpha-Dihydroxy-5beta-cholestan-26-al in the cytosol. rxn03282 (EC 1.1.1.1), encoded by scaffold1_size448814_174 or scaffold4_size319973_185. KEGG R04805; MetaNetX MNXR109129.
- NAD + 3,4-Dihydroxyphenylethyleneglycol <=> H+ + NADH + 3,4-Dihydroxymandelaldehyde in the cytosol. 3,4-Dihydroxyphenylethyleneglycol:NAD+ oxidoreductase (EC 1.1.1.1), encoded by scaffold1_size448814_174 or scaffold4_size319973_185. KEGG R04880; MetaNetX MNXR94833.
- NAD + Isoamyl alcohol <=> H+ + NADH + 3-Methylbutanal in the cytosol. 3-Methylbutanol:NAD(P) oxidoreductase (EC 1.1.1.1), encoded by scaffold1_size448814_174 or scaffold4_size319973_185. MetaNetX MNXR95720.
- NAD + 1-Naphthalenemethanol <=> H+ + NADH + 1-Naphthaldehyde in the cytosol. 1-hydroxymethylnaphthalene:NAD+ oxidoreductase (EC 1.1.1.1), encoded by scaffold1_size448814_174 or scaffold4_size319973_185. KEGG R06917; MetaNetX MNXR110642.
- NAD + (2-Naphthyl)methanol <=> H+ + NADH + 2-Naphthaldehyde in the cytosol. (2-naphthyl)methanol:NAD+ oxidoreductase (EC 1.1.1.1), encoded by scaffold1_size448814_174 or scaffold4_size319973_185. KEGG R06927; MetaNetX MNXR110652.
- H+ + NADH + Chloral hydrate => H2O + NAD + Trichloroethanol in the cytosol. Trichloroethanol:NAD+ oxidoreductase (EC 1.1.1.1), encoded by scaffold1_size448814_174 or scaffold4_size319973_185. KEGG R07105; MetaNetX MNXR110813.
- NAD + 3-Isopropylmalate => CO2 + NADH + 4MOP in the cytosol. 3-isopropylmalate dehydrogenase (EC 1.1.1.85), encoded by scaffold6_size222276_35. KEGG R10052; MetaNetX MNXR113436.
- H+ + 4MOP => CO2 + 3-Methylbutanal in the cytosol. 4-Methyl-2-oxopentanoate decarboxylase (EC 4.1.1.72), no gene assigned. MetaNetX MNXR95033.
- H+ + NADH + Aldophosphamide <=> NAD + Alcophosphamide in the cytosol. alcophosphamide:NAD+ oxidoreductase (EC 1.1.1.1), encoded by scaffold1_size448814_174 or scaffold4_size319973_185. KEGG R08281; MetaNetX MNXR111836.
- NAD + 2-Phenyl-1,3-propanediol monocarbamate <=> H+ + NADH + 3-Carbamoyl-2-phenylpropionaldehyde in the cytosol. 2-phenyl-1,3-propanediol monocarbamate:NAD+ oxidoreductase (EC 1.1.1.1), encoded by scaffold1_size448814_174 or scaffold4_size319973_185. KEGG R08306; MetaNetX MNXR111858.
- NAD + 4-Hydroxy-5-phenyltetrahydro-1,3-oxazin-2-one <=> H+ + NADH + 5-Phenyl-1,3-oxazinane-2,4-dione in the cytosol. 4-hydroxy-5-phenyltetrahydro-1,3-oxazin-2-one:NAD+ oxidoreductase (EC 1.1.1.1), encoded by scaffold1_size448814_174 or scaffold4_size319973_185. KEGG R08310; MetaNetX MNXR111862.
- CO2 + 2-methylpropanal => H+ + 3-Methyl-2-oxobutanoate in the cytosol. 3-Methyl-2-oxobutanoate decarboxylase (EC 4.1.1.72), no gene assigned. MetaNetX MNXR94922.
- H+ + NADH + 2-methylpropanal => NAD + Isobutyl alcohol in the cytosol. aldehyde dehydrogenase (isobutyl alcohol, NAD) (EC 1.1.1.1), encoded by scaffold1_size448814_174 or scaffold4_size319973_185. MetaNetX MNXR95718.
- NAD + trans-3-Chloro-2-propene-1-ol <=> H+ + NADH + 3-Chloroallyl aldehyde in the cytosol. trans-3-Chloro-2-propene-1-ol:NAD+ oxidoreductase (EC 1.1.1.1), encoded by scaffold1_size448814_174 or scaffold4_size319973_185. KEGG R05233; MetaNetX MNXR109409.
- NAD + cis-3-Chloro-2-propene-1-ol <=> H+ + NADH + cis-3-Chloroallyl aldehyde in the cytosol. cis-3-Chloro-2-propene-1-ol:NAD+ oxidoreductase (EC 1.1.1.1), encoded by scaffold1_size448814_174 or scaffold4_size319973_185. KEGG R05234; MetaNetX MNXR109410.